One subsystem of Model Exported from COBRA Toolbox (hongzhonglu/yeast_GEM_multi_omics_analysis), a genome-scale metabolic model of Saccharomyces cerevisiae S288C: 14 reactions and 14 genes.

reaction | equation | compartment | EC | gene rule | PMID
3,4-dihydroxy-2-butanone-4-phosphate synthase | D-ribulose 5-phosphate -> 2-hydroxy-3-oxobutyl phosphate + formate + H+ | cytoplasm | - | RIB3 [YDR487C] | -
riboflavin synthase | 2-hydroxy-3-oxobutyl phosphate + 5-amino-6-(D-ribitylamino)uracil -> 6,7-dimethyl-8-(1-D-ribityl)lumazine + H+ + 2 H2O + phosphate | cytoplasm | - | RIB4 [YOL143C] | -
riboflavin synthase | 2 6,7-dimethyl-8-(1-D-ribityl)lumazine + H+ -> 5-amino-6-(D-ribitylamino)uracil + riboflavin | cytoplasm | - | RIB5 [YBR256C] | -
riboflavin kinase | ATP + riboflavin -> ADP + FMN + H+ | cytoplasm | - | FMN1 [YDR236C] | -
FMN adenylyltransferase | ATP + FMN + H+ -> diphosphate + FAD | cytoplasm | - | FAD1 [YDL045C] | -
FMN reductase | FMN + 2 H+ + NADH -> FMNH2 + NAD | cytoplasm | - | LOT6 [YLR011W] | -
FMN reductase | FMN + 2 H+ + NADPH -> FMNH2 + NADP(+) | cytoplasm | - | LOT6 [YLR011W] | -
riboflavin-5-phosphate phosphohydrolase | FMN + H2O <-> phosphate + riboflavin | cytoplasm | - | DIA3 [YDL024C] | -
acid phosphatase (secreted) | FMN + H2O -> phosphate + riboflavin | cytoplasm | - | PHO5 [YBR093C] or PHO11 [YAR071W] or PHO3 [YBR092C] or PHO12 [YHR215W] | -
GTP cyclohydrolase II | GTP + 3 H2O -> 2,5-diamino-4-hydroxy-6-(5-phosphoribosylamino)pyrimidine + diphosphate + formate + 2 H+ | cytoplasm | - | RIB1 [YBL033C] | -
2,5-diamino-6-ribosylamino-4(3H)-pyrimidinone 5'-phosphate reductase (NADPH) | 2,5-diamino-4-hydroxy-6-(5-phosphoribosylamino)pyrimidine + H+ + NADPH -> 2,5-diamino-6-(5-phosphono)ribitylamino-4(3H)-pyrimidinone + NADP(+) | cytoplasm | - | RIB7 [YBR153W] | -
2,5-diamino-6-ribitylamino-4(3H)-pyrimidinone 5'-phosphate deaminase | 2,5-diamino-6-(5-phosphono)ribitylamino-4(3H)-pyrimidinone + H+ + H2O -> 5-amino-6-(5-phosphoribitylamino)uracil + ammonium | cytoplasm | - | RIB2 [YOL066C] | -
pyrimidine phosphatase | 5-amino-6-(5-phosphoribitylamino)uracil + H2O -> 5-amino-6-(D-ribitylamino)uracil + phosphate | cytoplasm | - | - | -
riboflavin kinase | ATP + riboflavin -> ADP + FMN + H+ | cytoplasm | - | FMN1 [YDR236C] | -

Subsystem: Riboflavin metabolism